A KEGG organism pathway
Organism: Pseudomonas donghuensis (Prokaryotes > Bacteria > other Gammaproteobacteria > Pseudomonas) (part 1 of 3)
Derived from the reference map by orthology, which does not show that the pathway is active here.

## Reaction sequence 1
(1) Pyruvate <=> (S)-2-Acetolactate. (S)-2-Acetolactate + CO2 <=> 2 Pyruvate (R00226, EC 2.2.1.6). Catalysed by acetolactate synthase I/II/III large subunit: BV82_4533, BV82_4814; acetolactate synthase I/III small subunit: ilvN (BV82_4813).
(2) (S)-2-Acetolactate <=> 3-Hydroxy-3-methyl-2-oxobutanoic acid (R05071, EC 1.1.1.86). Catalysed by ketol-acid reductoisomerase: ilvC (BV82_4812).
(3) 3-Hydroxy-3-methyl-2-oxobutanoic acid <=> (R)-2,3-Dihydroxy-3-methylbutanoate. (R)-2,3-Dihydroxy-3-methylbutanoate + NADP+ <=> 3-Hydroxy-3-methyl-2-oxobutanoic acid + NADPH + H+ (R04440, EC 1.1.1.86). Catalysed by ketol-acid reductoisomerase: ilvC.
* Alternative to steps 2-3: (S)-2-Acetolactate => (R)-2,3-Dihydroxy-3-methylbutanoate. (R)-2,3-Dihydroxy-3-methylbutanoate + NADP+ <=> (S)-2-Acetolactate + NADPH + H+ (R04439, EC 1.1.1.86). Catalysed by ketol-acid reductoisomerase: ilvC.
(4) (R)-2,3-Dihydroxy-3-methylbutanoate <=> 3-Methyl-2-oxobutanoic acid. (R)-2,3-Dihydroxy-3-methylbutanoate <=> 3-Methyl-2-oxobutanoic acid + H2O (R04441, EC 4.2.1.9). Catalysed by dihydroxy-acid dehydratase: ilvD (BV82_2511).
(5) 3-Methyl-2-oxobutanoic acid <=> L-Valine. L-Valine + 2-Oxoglutarate <=> 3-Methyl-2-oxobutanoic acid + L-Glutamate (R01214, EC 2.6.1.42). Catalysed by branched-chain amino acid aminotransferase: BV82_3793.
(6) New starting compound: 2-Oxobutanoate <=> (S)-2-Aceto-2-hydroxybutanoate. Pyruvate + 2-Oxobutanoate <=> (S)-2-Aceto-2-hydroxybutanoate + CO2 (R08648, EC 2.2.1.6). Catalysed by acetolactate synthase I/II/III large subunit: BV82_4533, BV82_4814; acetolactate synthase I/III small subunit: ilvN.
(7) (S)-2-Aceto-2-hydroxybutanoate <=> (R)-3-Hydroxy-3-methyl-2-oxopentanoate (R05069, EC 1.1.1.86). Catalysed by ketol-acid reductoisomerase: ilvC.
(8) (R)-3-Hydroxy-3-methyl-2-oxopentanoate <=> (R)-2,3-Dihydroxy-3-methylpentanoate. (R)-2,3-Dihydroxy-3-methylpentanoate + NADP+ <=> (R)-3-Hydroxy-3-methyl-2-oxopentanoate + NADPH + H+ (R05068, EC 1.1.1.86). Catalysed by ketol-acid reductoisomerase: ilvC.
(9) (R)-2,3-Dihydroxy-3-methylpentanoate <=> (S)-3-Methyl-2-oxopentanoic acid. (R)-2,3-Dihydroxy-3-methylpentanoate <=> (S)-3-Methyl-2-oxopentanoic acid + H2O (R05070, EC 4.2.1.9). Catalysed by dihydroxy-acid dehydratase: ilvD.
(10) (S)-3-Methyl-2-oxopentanoic acid <=> L-Isoleucine. L-Isoleucine + 2-Oxoglutarate <=> (S)-3-Methyl-2-oxopentanoic acid + L-Glutamate (R02199, EC 2.6.1.42). Catalysed by branched-chain amino acid aminotransferase: BV82_3793.

## Reaction sequence 2
(1) L-Glutamate <=> L-Glutamyl-tRNA(Glu). tRNA(Glu) + L-Glutamate + ATP <=> L-Glutamyl-tRNA(Glu) + Diphosphate + AMP (R05578, EC 6.1.1.17). Catalysed by glutamyl-tRNA synthetase: BV82_4040.
(2) L-Glutamyl-tRNA(Glu) <=> (S)-4-Amino-5-oxopentanoate. L-Glutamyl-tRNA(Glu) + NADPH + H+ <=> (S)-4-Amino-5-oxopentanoate + tRNA(Glu) + NADP+ (R04109, EC 1.2.1.70). Catalysed by glutamyl-tRNA reductase: BV82_0112.
(3) (S)-4-Amino-5-oxopentanoate <=> 5-Aminolevulinate. 5-Aminolevulinate <=> (S)-4-Amino-5-oxopentanoate (R02272, EC 5.4.3.8). Catalysed by glutamate-1-semialdehyde 2,1-aminomutase: hemL (BV82_4913).
(4) 5-Aminolevulinate <=> Porphobilinogen. 2 5-Aminolevulinate <=> Porphobilinogen + 2 H2O (R00036, EC 4.2.1.24). Catalysed by porphobilinogen synthase: hemB (BV82_1605).
(5) Porphobilinogen <=> Hydroxymethylbilane. 4 Porphobilinogen + H2O <=> Hydroxymethylbilane + 4 Ammonia (R00084, EC 2.5.1.61). Catalysed by hydroxymethylbilane synthase: hemC (BV82_1585).
(6) Hydroxymethylbilane <=> Uroporphyrinogen III. Hydroxymethylbilane <=> Uroporphyrinogen III + H2O (R03165, EC 4.2.1.75). Catalysed by uroporphyrinogen-III synthase: BV82_1586.
(7) Uroporphyrinogen III <=> Coproporphyrinogen III. Uroporphyrinogen III <=> Coproporphyrinogen III + 4 CO2 (R03197, EC 4.1.1.37). Catalysed by uroporphyrinogen decarboxylase: hemE (BV82_2570), BV82_5039.
(8) Coproporphyrinogen III <=> Protoporphyrinogen IX. Coproporphyrinogen III + Oxygen <=> Protoporphyrinogen IX + 2 CO2 + 2 H2O (R03220, EC 1.3.3.3). Catalysed by coproporphyrinogen III oxidase: hemF (BV82_2320). Alternatively: Coproporphyrinogen III + 2 S-Adenosyl-L-methionine <=> Protoporphyrinogen IX + 2 CO2 + 2 L-Methionine + 2 5'-Deoxyadenosine (R06895, EC 1.3.98.3). Catalysed by oxygen-independent coproporphyrinogen III oxidase: hemN (BV82_0988), hemN (BV82_3261), BV82_3262.
(9) Protoporphyrinogen IX => Protoporphyrin. Protoporphyrinogen IX + 3 Acceptor <=> Protoporphyrin + 3 Reduced acceptor (R12605, EC 1.3.99.-). Catalysed by protoporphyrinogen IX oxidase: hemJ (BV82_1940).
(10) Protoporphyrin <=> Heme. Protoporphyrin + Fe2+ <=> Heme + 2 H+ (R00310, EC 4.98.1.1). Catalysed by protoporphyrin/coproporphyrin ferrochelatase: hemH (BV82_0124).

## Reaction sequence 3
(1) GTP <=> 2,5-Diamino-6-(5-phospho-D-ribosylamino)pyrimidin-4(3H)-one. GTP + 4 H2O <=> Formate + 2,5-Diamino-6-(5-phospho-D-ribosylamino)pyrimidin-4(3H)-one + 2 Orthophosphate (R00425, EC 3.5.4.25). Catalysed by GTP cyclohydrolase II: ribA (BV82_3623), ribA (BV82_4983); 3,4-dihydroxy 2-butanone 4-phosphate synthase / GTP cyclohydrolase II: BV82_4989.
(2) 2,5-Diamino-6-(5-phospho-D-ribosylamino)pyrimidin-4(3H)-one <=> 5-Amino-6-(5'-phosphoribosylamino)uracil. 2,5-Diamino-6-(5-phospho-D-ribosylamino)pyrimidin-4(3H)-one + H2O <=> 5-Amino-6-(5'-phosphoribosylamino)uracil + Ammonia (R03459, EC 3.5.4.26). Catalysed by diaminohydroxyphosphoribosylaminopyrimidine deaminase / 5-amino-6-(5-phosphoribosylamino)uracil reductase: ribD (BV82_4991).
(3) 5-Amino-6-(5'-phosphoribosylamino)uracil <=> 5-Amino-6-(5'-phospho-D-ribitylamino)uracil. 5-Amino-6-(5'-phospho-D-ribitylamino)uracil + NADP+ <=> 5-Amino-6-(5'-phosphoribosylamino)uracil + NADPH + H+ (R03458, EC 1.1.1.193). Catalysed by diaminohydroxyphosphoribosylaminopyrimidine deaminase / 5-amino-6-(5-phosphoribosylamino)uracil reductase: ribD.
(4) 5-Amino-6-(5'-phospho-D-ribitylamino)uracil <=> 5-Amino-6-(1-D-ribitylamino)uracil. 5-Amino-6-(5'-phospho-D-ribitylamino)uracil + H2O <=> 5-Amino-6-(1-D-ribitylamino)uracil + Orthophosphate (R07280, EC 3.1.3.104). Catalysed by FMN hydrolase / 5-amino-6-(5-phospho-D-ribitylamino)uracil phosphatase: BV82_1570.
(5) New starting compound: D-Ribulose 5-phosphate <=> L-3,4-Dihydroxybutan-2-one 4-phosphate. D-Ribulose 5-phosphate <=> L-3,4-Dihydroxybutan-2-one 4-phosphate + Formate (R07281, EC 4.1.99.12). Catalysed by 3,4-dihydroxy 2-butanone 4-phosphate synthase: ribB (BV82_4973); 3,4-dihydroxy 2-butanone 4-phosphate synthase / GTP cyclohydrolase II: BV82_4989.
(6) 5-Amino-6-(1-D-ribitylamino)uracil + L-3,4-Dihydroxybutan-2-one 4-phosphate <=> 6,7-Dimethyl-8-(D-ribityl)lumazine. 5-Amino-6-(1-D-ribitylamino)uracil + L-3,4-Dihydroxybutan-2-one 4-phosphate <=> 6,7-Dimethyl-8-(D-ribityl)lumazine + 2 H2O + Orthophosphate (R04457, EC 2.5.1.78). Catalysed by 6,7-dimethyl-8-ribityllumazine synthase: BV82_0814, ribE (BV82_4988).
(7) 6,7-Dimethyl-8-(D-ribityl)lumazine <=> Riboflavin. 2 6,7-Dimethyl-8-(D-ribityl)lumazine <=> Riboflavin + 5-Amino-6-(1-D-ribitylamino)uracil (R00066, EC 2.5.1.9). Catalysed by riboflavin synthase: BV82_4990.
(8) Riboflavin <=> FMN. ATP + Riboflavin <=> ADP + FMN (R00549, EC 2.7.1.26). Catalysed by riboflavin kinase / FMN adenylyltransferase: ribF (BV82_4801).
(9) FMN <=> FAD. ATP + FMN <=> Diphosphate + FAD (R00161, EC 2.7.7.2). Catalysed by riboflavin kinase / FMN adenylyltransferase: ribF.

## Reaction sequence 4 (genes listed for only part of it)
(1) 5-Phospho-alpha-D-ribose 1-diphosphate <=> 1-(5-Phospho-D-ribosyl)-ATP. 1-(5-Phospho-D-ribosyl)-ATP + Diphosphate <=> ATP + 5-Phospho-alpha-D-ribose 1-diphosphate (R01071, EC 2.4.2.17). Catalysed by ATP phosphoribosyltransferase: BV82_0345; ATP phosphoribosyltransferase regulatory subunit: BV82_2777.
(2) 1-(5-Phospho-D-ribosyl)-ATP <=> Phosphoribosyl-AMP. 1-(5-Phospho-D-ribosyl)-ATP + H2O <=> Phosphoribosyl-AMP + Diphosphate (R04035, EC 3.6.1.31). Catalysed by phosphoribosyl-ATP pyrophosphohydrolase: BV82_2649.
(3) Phosphoribosyl-AMP <=> 5-(5-Phospho-D-ribosylaminoformimino)-1-(5-phosphoribosyl)-imidazole-4-carboxamide. Phosphoribosyl-AMP + H2O <=> 5-(5-Phospho-D-ribosylaminoformimino)-1-(5-phosphoribosyl)-imidazole-4-carboxamide (R04037, EC 3.5.4.19). Catalysed by phosphoribosyl-AMP cyclohydrolase: hisI (BV82_2650).
(4) 5-(5-Phospho-D-ribosylaminoformimino)-1-(5-phosphoribosyl)-imidazole-4-carboxamide <=> N-(5'-Phospho-D-1'-ribulosylformimino)-5-amino-1-(5''-phospho-D-ribosyl)-4-imidazolecarboxamide (R04640, EC 5.3.1.16). Catalysed by phosphoribosylformimino-5-aminoimidazole carboxamide ribotide isomerase: hisA (BV82_1783).
(5) N-(5'-Phospho-D-1'-ribulosylformimino)-5-amino-1-(5''-phospho-D-ribosyl)-4-imidazolecarboxamide <=> D-erythro-1-(Imidazol-4-yl)glycerol 3-phosphate. N-(5'-Phospho-D-1'-ribulosylformimino)-5-amino-1-(5''-phospho-D-ribosyl)-4-imidazolecarboxamide + L-Glutamine <=> D-erythro-1-(Imidazol-4-yl)glycerol 3-phosphate + 1-(5'-Phosphoribosyl)-5-amino-4-imidazolecarboxamide + L-Glutamate (R04558, EC 4.3.2.10). Catalysed by imidazole glycerol-phosphate synthase subunit HisF: hisF (BV82_1784); imidazole glycerol-phosphate synthase subunit HisH: hisH (BV82_1781).
(6) D-erythro-1-(Imidazol-4-yl)glycerol 3-phosphate <=> 3-(Imidazol-4-yl)-2-oxopropyl phosphate. D-erythro-1-(Imidazol-4-yl)glycerol 3-phosphate <=> 3-(Imidazol-4-yl)-2-oxopropyl phosphate + H2O (R03457, EC 4.2.1.19). Catalysed by imidazoleglycerol-phosphate dehydratase: hisB (BV82_1780).
(7) 3-(Imidazol-4-yl)-2-oxopropyl phosphate <=> L-Histidinol phosphate. L-Histidinol phosphate + 2-Oxoglutarate <=> 3-(Imidazol-4-yl)-2-oxopropyl phosphate + L-Glutamate (R03243, EC 2.6.1.9). Catalysed by histidinol-phosphate aminotransferase: BV82_0347.
(8) L-Histidinol phosphate <=> L-Histidinol. Reaction R03013. No gene is listed for this step.
(9) L-Histidinol <=> L-Histidinal. L-Histidinol + NAD+ <=> L-Histidinal + NADH + H+ (R03012, EC 1.1.1.23). Catalysed by histidinol dehydrogenase: hisD (BV82_0346).
(10) L-Histidinal <=> L-Histidine. L-Histidinal + H2O + NAD+ <=> L-Histidine + NADH + H+ (R01163, EC 1.1.1.23). Catalysed by histidinol dehydrogenase: hisD.

## Reaction sequence 5
(1) Chorismate <=> 4-Hydroxybenzoate. 4-Hydroxybenzoate + Pyruvate <=> Chorismate (R01302, EC 4.1.3.40). Catalysed by chorismate lyase: BV82_2206.
(2) 4-Hydroxybenzoate + all-trans-Polyprenyl diphosphate <=> 4-Hydroxy-3-polyprenylbenzoate. all-trans-Polyprenyl diphosphate + 4-Hydroxybenzoate <=> 4-Hydroxy-3-polyprenylbenzoate + Diphosphate (R05000, EC 2.5.1.39). Catalysed by 4-hydroxybenzoate polyprenyltransferase: ubiA (BV82_2207).
(3) 4-Hydroxy-3-polyprenylbenzoate <=> 2-Polyprenylphenol. 2-Polyprenylphenol + CO2 <=> 4-Hydroxy-3-polyprenylbenzoate (R04985, EC 4.1.1.98). Catalysed by 4-hydroxy-3-polyprenylbenzoate decarboxylase: ubiD (BV82_1611); flavin prenyltransferase: ubiX (BV82_4949).
(4) 2-Polyprenylphenol <=> 2-Polyprenyl-6-hydroxyphenol. 2-Polyprenylphenol + NADPH + H+ + Oxygen <=> 2-Polyprenyl-6-hydroxyphenol + NADP+ + H2O (R08768, EC 1.14.13.240). Catalysed by 2-polyprenylphenol 6-hydroxylase: BV82_1628.
(5) 2-Polyprenyl-6-hydroxyphenol <=> 2-Polyprenyl-6-methoxyphenol. 2-Polyprenyl-6-hydroxyphenol + S-Adenosyl-L-methionine <=> 2-Polyprenyl-6-methoxyphenol + S-Adenosyl-L-homocysteine (R08769, EC 2.1.1.222). Catalysed by 2-polyprenyl-6-hydroxyphenyl methylase / 3-demethylubiquinone-9 3-methyltransferase: ubiG (BV82_4183).
(6) 2-Polyprenyl-6-methoxyphenol <=> 2-Methoxy-6-all-trans-polyprenyl-1,4-benzoquinol. 2-Polyprenyl-6-methoxyphenol + Oxygen <=> 2-Methoxy-6-all-trans-polyprenyl-1,4-benzoquinol + H2O (R12658, EC 1.14.13.-). Catalysed by 2-octaprenyl-6-methoxyphenol hydroxylase: ubiH (BV82_1626).
(7) 2-Methoxy-6-all-trans-polyprenyl-1,4-benzoquinol <=> 5-Methoxy-2-methyl-3-(all-trans-polyprenyl)benzene-1,4-diol. S-Adenosyl-L-methionine + 2-Methoxy-6-all-trans-polyprenyl-1,4-benzoquinol <=> S-Adenosyl-L-homocysteine + 5-Methoxy-2-methyl-3-(all-trans-polyprenyl)benzene-1,4-diol (R09737, EC 2.1.1.201). Catalysed by demethylmenaquinone methyltransferase / 2-methoxy-6-polyprenyl-1,4-benzoquinol methylase: ubiE (BV82_2653).
(8) 5-Methoxy-2-methyl-3-(all-trans-polyprenyl)benzene-1,4-diol <=> 3-Demethylubiquinol. 5-Methoxy-2-methyl-3-(all-trans-polyprenyl)benzene-1,4-diol + Reduced acceptor + Oxygen <=> 3-Demethylubiquinol + Acceptor + H2O (R12067, EC 1.14.99.60). Catalysed by 3-demethoxyubiquinol 3-hydroxylase: coq7 (BV82_1935).
(9) 3-Demethylubiquinol <=> Ubiquinol. S-Adenosyl-L-methionine + 3-Demethylubiquinol <=> S-Adenosyl-L-homocysteine + Ubiquinol (R12657, EC 2.1.1.64). Catalysed by 2-polyprenyl-6-hydroxyphenyl methylase / 3-demethylubiquinone-9 3-methyltransferase: ubiG.

## Reaction sequence 6
(1) L-Glutamyl-tRNA(Glu) <=> (S)-4-Amino-5-oxopentanoate. Reaction R04109 (BV82_0112), as in step 2 of reaction sequence 2.
(2) (S)-4-Amino-5-oxopentanoate <=> 5-Aminolevulinate. Reaction R02272 (hemL), as in step 3 of reaction sequence 2.
(3) 5-Aminolevulinate <=> Porphobilinogen. Reaction R00036 (hemB), as in step 4 of reaction sequence 2.
(4) Porphobilinogen <=> Hydroxymethylbilane. Reaction R00084 (hemC), as in step 5 of reaction sequence 2.
(5) Hydroxymethylbilane <=> Uroporphyrinogen III. Reaction R03165 (BV82_1586), as in step 6 of reaction sequence 2.
(6) Uroporphyrinogen III <=> Precorrin 2. 2 S-Adenosyl-L-methionine + Uroporphyrinogen III <=> 2 S-Adenosyl-L-homocysteine + Precorrin 2 (R03194, EC 2.1.1.107). Catalysed by uroporphyrin-III C-methyltransferase / precorrin-2 dehydrogenase / sirohydrochlorin ferrochelatase: cobA (BV82_1260); uroporphyrin-III C-methyltransferase: cobA (BV82_18745), cobA (BV82_3259); uroporphyrin-III C-methyltransferase: BV82_1587.
(7) Precorrin 2 <=> Sirohydrochlorin. Precorrin 2 + NAD+ <=> Sirohydrochlorin + NADH + H+ (R03947, EC 1.3.1.76). Catalysed by uroporphyrin-III C-methyltransferase / precorrin-2 dehydrogenase / sirohydrochlorin ferrochelatase: cobA.
(8) Sirohydrochlorin <=> Siroheme. Siroheme + 2 H+ <=> Fe2+ + Sirohydrochlorin (R02864, EC 4.99.1.4). Catalysed by uroporphyrin-III C-methyltransferase / precorrin-2 dehydrogenase / sirohydrochlorin ferrochelatase: cobA.

## Reaction sequence 7
(1) Chorismate <=> 4-Hydroxybenzoate. Reaction R01302 (BV82_2206), as in step 1 of reaction sequence 5.
(2) 4-Hydroxybenzoate + all-trans-Polyprenyl diphosphate <=> 4-Hydroxy-3-polyprenylbenzoate. Reaction R05000 (ubiA), as in step 2 of reaction sequence 5.
(3) 4-Hydroxy-3-polyprenylbenzoate <=> 2-Polyprenylphenol. Reaction R04985 (ubiD, ubiX), as in step 3 of reaction sequence 5.
(4) 2-Polyprenylphenol <=> 2-Polyprenyl-6-hydroxyphenol. 2-Polyprenylphenol + Prephenate + Acceptor <=> 2-Polyprenyl-6-hydroxyphenol + Phenylpyruvate + CO2 + Reduced acceptor (R13439, EC 1.97.1.15). Catalysed by 2-(all-trans-polyprenyl)phenol 6-hydroxylase (prephenate) UbiU: BV82_3234; 2-(all-trans-polyprenyl)phenol 6-hydroxylase (prephenate) UbiV: BV82_3233.
(5) 2-Polyprenyl-6-hydroxyphenol <=> 2-Polyprenyl-6-methoxyphenol. Reaction R08769 (ubiG), as in step 5 of reaction sequence 5.
(6) 2-Polyprenyl-6-methoxyphenol <=> 2-Methoxy-6-all-trans-polyprenyl-1,4-benzoquinol. 2-Polyprenyl-6-methoxyphenol + Prephenate + Acceptor <=> 2-Methoxy-6-all-trans-polyprenyl-1,4-benzoquinol + Phenylpyruvate + CO2 + Reduced acceptor (R13440, EC 1.97.1.15). Catalysed by 2-(all-trans-polyprenyl)phenol 6-hydroxylase (prephenate) UbiU: BV82_3234; 2-(all-trans-polyprenyl)phenol 6-hydroxylase (prephenate) UbiV: BV82_3233.
(7) 2-Methoxy-6-all-trans-polyprenyl-1,4-benzoquinol <=> 5-Methoxy-2-methyl-3-(all-trans-polyprenyl)benzene-1,4-diol. Reaction R09737 (ubiE), as in step 7 of reaction sequence 5.
(8) 5-Methoxy-2-methyl-3-(all-trans-polyprenyl)benzene-1,4-diol <=> 3-Demethylubiquinol. 5-Methoxy-2-methyl-3-(all-trans-polyprenyl)benzene-1,4-diol + Prephenate + Acceptor <=> 3-Demethylubiquinol + Phenylpyruvate + CO2 + Reduced acceptor (R13441, EC 1.97.1.15). Catalysed by 2-(all-trans-polyprenyl)phenol 6-hydroxylase (prephenate) UbiU: BV82_3234; 2-(all-trans-polyprenyl)phenol 6-hydroxylase (prephenate) UbiV: BV82_3233.
(9) 3-Demethylubiquinol <=> Ubiquinol. Reaction R12657 (ubiG), as in step 9 of reaction sequence 5.

## Reaction sequence 8
(1) Phosphoenolpyruvate + D-Erythrose 4-phosphate <=> 2-Dehydro-3-deoxy-D-arabino-heptonate 7-phosphate. Phosphoenolpyruvate + D-Erythrose 4-phosphate + H2O <=> 2-Dehydro-3-deoxy-D-arabino-heptonate 7-phosphate + Orthophosphate (R01826, EC 2.5.1.54). Catalysed by 3-deoxy-7-phosphoheptulonate synthase: BV82_3002, BV82_3830, BV82_4099.
(2) 2-Dehydro-3-deoxy-D-arabino-heptonate 7-phosphate <=> 3-Dehydroquinate. 2-Dehydro-3-deoxy-D-arabino-heptonate 7-phosphate <=> 3-Dehydroquinate + Orthophosphate (R03083, EC 4.2.3.4). Catalysed by 3-dehydroquinate synthase: aroB (BV82_2565).
(3) 3-Dehydroquinate <=> 3-Dehydroshikimate. 3-Dehydroquinate <=> 3-Dehydroshikimate + H2O (R03084, EC 4.2.1.10). Catalysed by 3-dehydroquinate dehydratase II: aroQ (BV82_1542), aroQ (BV82_2867).
(4) 3-Dehydroshikimate <=> Shikimate. Shikimate + NADP+ <=> 3-Dehydroshikimate + NADPH + H+ (R02413, EC 1.1.1.25). Catalysed by shikimate dehydrogenase: aroE (BV82_2321), BV82_3738.
(5) Shikimate <=> Shikimate 3-phosphate. ATP + Shikimate <=> ADP + Shikimate 3-phosphate (R02412, EC 2.7.1.71). Catalysed by shikimate kinase: aroK (BV82_2564).
(6) Shikimate 3-phosphate <=> 5-O-(1-Carboxyvinyl)-3-phosphoshikimate. Phosphoenolpyruvate + Shikimate 3-phosphate <=> Orthophosphate + 5-O-(1-Carboxyvinyl)-3-phosphoshikimate (R03460, EC 2.5.1.19). Catalysed by cyclohexadieny/prephenate dehydrogenase / 3-phosphoshikimate 1-carboxyvinyltransferase: BV82_4177.
(7) 5-O-(1-Carboxyvinyl)-3-phosphoshikimate <=> Chorismate. 5-O-(1-Carboxyvinyl)-3-phosphoshikimate <=> Chorismate + Orthophosphate (R01714, EC 4.2.3.5). Catalysed by chorismate synthase: aroC (BV82_4144).

## Reaction sequence 9
(1) Chorismate <=> Anthranilate. Chorismate + Ammonia <=> Anthranilate + Pyruvate + H2O (R00985, EC 4.1.3.27). Catalysed by anthranilate synthase component I: BV82_1925; anthranilate synthase component II: BV82_1927. Alternatively: Chorismate + L-Glutamine <=> Anthranilate + Pyruvate + L-Glutamate (R00986, EC 4.1.3.27). Catalysed by anthranilate synthase component I: BV82_1925; anthranilate synthase component II: BV82_1927.
(2) Anthranilate <=> N-(5-Phospho-D-ribosyl)anthranilate. N-(5-Phospho-D-ribosyl)anthranilate + Diphosphate <=> Anthranilate + 5-Phospho-alpha-D-ribose 1-diphosphate (R01073, EC 2.4.2.18). Catalysed by anthranilate phosphoribosyltransferase: trpD (BV82_1928).
(3) N-(5-Phospho-D-ribosyl)anthranilate <=> 1-(2-Carboxyphenylamino)-1-deoxy-D-ribulose 5-phosphate (R03509, EC 5.3.1.24). Catalysed by phosphoribosylanthranilate isomerase: BV82_4020.
(4) 1-(2-Carboxyphenylamino)-1-deoxy-D-ribulose 5-phosphate <=> Indoleglycerol phosphate. 1-(2-Carboxyphenylamino)-1-deoxy-D-ribulose 5-phosphate <=> Indoleglycerol phosphate + CO2 + H2O (R03508, EC 4.1.1.48). Catalysed by indole-3-glycerol phosphate synthase: trpC (BV82_1929).
(5) Indoleglycerol phosphate <=> L-Tryptophan. L-Serine + Indoleglycerol phosphate <=> L-Tryptophan + D-Glyceraldehyde 3-phosphate + H2O (R02722, EC 4.2.1.20). Catalysed by tryptophan synthase alpha chain: trpA (BV82_2325); tryptophan synthase beta chain: trpB (BV82_2326).

## Reaction sequence 10
(1) L-Aspartate <=> 4-Phospho-L-aspartate. ATP + L-Aspartate <=> ADP + 4-Phospho-L-aspartate (R00480, EC 2.7.2.4). Catalysed by aspartate kinase: BV82_0817.
(2) 4-Phospho-L-aspartate <=> L-Aspartate 4-semialdehyde. L-Aspartate 4-semialdehyde + Orthophosphate + NADP+ <=> 4-Phospho-L-aspartate + NADPH + H+ (R02291, EC 1.2.1.11). Catalysed by aspartate-semialdehyde dehydrogenase: asd (BV82_4024).
(3) L-Aspartate 4-semialdehyde <=> L-Homoserine. L-Homoserine + NAD+ <=> L-Aspartate 4-semialdehyde + NADH + H+ (R01773, EC 1.1.1.3). Catalysed by homoserine dehydrogenase: BV82_0464. Alternatively: L-Homoserine + NADP+ <=> L-Aspartate 4-semialdehyde + NADPH + H+ (R01775, EC 1.1.1.3). Catalysed by homoserine dehydrogenase: BV82_0464.
(4) L-Homoserine <=> O-Phospho-L-homoserine. ATP + L-Homoserine <=> ADP + O-Phospho-L-homoserine (R01771, EC 2.7.1.39). Catalysed by phosphoserine / homoserine phosphotransferase: thrH (BV82_3817); homoserine kinase type II: BV82_2364.
(5) O-Phospho-L-homoserine <=> L-Threonine. O-Phospho-L-homoserine + H2O <=> L-Threonine + Orthophosphate (R01466, EC 4.2.3.1). Catalysed by threonine synthase: BV82_0465.

## Reaction sequence 11
(1) 3-Methyl-2-oxobutanoic acid + Acetyl-CoA <=> alpha-Isopropylmalate. alpha-Isopropylmalate + CoA <=> Acetyl-CoA + 3-Methyl-2-oxobutanoic acid + H2O (R01213, EC 2.3.3.13). Catalysed by 2-isopropylmalate synthase: leuA (BV82_0402).
(2) alpha-Isopropylmalate <=> (2R,3S)-3-Isopropylmalate. alpha-Isopropylmalate <=> 2-Isopropylmaleate + H2O (R03968, EC 4.2.1.33). Catalysed by 3-isopropylmalate/(R)-2-methylmalate dehydratase large subunit: leuC (BV82_4028); 3-isopropylmalate/(R)-2-methylmalate dehydratase small subunit: leuD (BV82_4027). Then: (2R,3S)-3-Isopropylmalate <=> 2-Isopropylmaleate + H2O (R04001, EC 4.2.1.33). Catalysed by 3-isopropylmalate/(R)-2-methylmalate dehydratase large subunit: leuC; 3-isopropylmalate/(R)-2-methylmalate dehydratase small subunit: leuD.
(3) (2R,3S)-3-Isopropylmalate => 4-Methyl-2-oxopentanoate. (2R,3S)-3-Isopropylmalate + NAD+ <=> (2S)-2-Isopropyl-3-oxosuccinate + NADH + H+ (R04426, EC 1.1.1.85). Catalysed by 3-isopropylmalate dehydrogenase: leuB (BV82_4025). Then: 4-Methyl-2-oxopentanoate + CO2 <=> (2S)-2-Isopropyl-3-oxosuccinate (R01652). Non-enzymatic.

## Reaction sequence 12
(1) D-Glucose 1-phosphate <=> dTDP-glucose. dTTP + D-Glucose 1-phosphate <=> Diphosphate + dTDP-glucose (R02328, EC 2.7.7.24). Catalysed by glucose-1-phosphate thymidylyltransferase: rfbA (BV82_1708).
(2) dTDP-glucose <=> dTDP-4-oxo-6-deoxy-D-glucose. dTDP-glucose <=> dTDP-4-oxo-6-deoxy-D-glucose + H2O (R06513, EC 4.2.1.46). Catalysed by dTDP-glucose 4,6-dehydratase: rfbB (BV82_1709).
(3) dTDP-4-oxo-6-deoxy-D-glucose <=> dTDP-4-dehydro-beta-L-rhamnose (R06514, EC 5.1.3.13). Catalysed by dTDP-4-dehydrorhamnose 3,5-epimerase: rfbC (BV82_1707).
(4) dTDP-4-dehydro-beta-L-rhamnose <=> dTDP-L-rhamnose. dTDP-L-rhamnose + NADP+ <=> dTDP-4-dehydro-beta-L-rhamnose + NADPH + H+ (R02777, EC 1.1.1.133). Catalysed by dTDP-4-dehydrorhamnose reductase: rfbD (BV82_1706), BV82_5003.

## Reaction sequence 13
(1) Chorismate <=> Prephenate (R01715, EC 5.4.99.5). Catalysed by chorismate mutase: BV82_2618; chorismate mutase / prephenate dehydratase: pheA (BV82_4178).
(2) Prephenate <=> Phenylpyruvate. Prephenate <=> Phenylpyruvate + H2O + CO2 (R01373, EC 4.2.1.51). Catalysed by chorismate mutase / prephenate dehydratase: pheA.
(3) Phenylpyruvate <=> L-Phenylalanine. L-Phenylalanine + 2-Oxoglutarate <=> Phenylpyruvate + L-Glutamate (R00694, EC 2.6.1.1, 2.6.1.57, 2.6.1.9). Catalysed by aspartate aminotransferase: BV82_0795; histidinol-phosphate aminotransferase: BV82_0347; aromatic-amino-acid transaminase: BV82_3162, BV82_4042.

## Reaction sequence 14
(1) Chorismate <=> Prephenate. Reaction R01715 (BV82_2618, pheA), as in step 1 of reaction sequence 13.
(2) Prephenate <=> L-Arogenate. Oxaloacetate + L-Arogenate <=> L-Aspartate + Prephenate (R01731, EC 2.6.1.57). Catalysed by aromatic-amino-acid transaminase: BV82_3162, BV82_4042.
(3) L-Arogenate <=> L-Tyrosine. L-Arogenate + NAD+ <=> L-Tyrosine + CO2 + NADH + H+ (R00732, EC 1.3.1.43). Catalysed by cyclohexadieny/prephenate dehydrogenase / 3-phosphoshikimate 1-carboxyvinyltransferase: BV82_4177.

## Reaction sequence 15
(1) L-Serine <=> O-Acetyl-L-serine. L-Serine + Acetyl-CoA <=> O-Acetyl-L-serine + CoA (R00586, EC 2.3.1.30). Catalysed by serine O-acetyltransferase: cysE (BV82_0251), BV82_1664.
(2) O-Acetyl-L-serine + Hydrogen sulfide <=> L-Cysteine. O-Acetyl-L-serine + Hydrogen sulfide <=> L-Cysteine + Acetate (R00897, EC 2.5.1.47). Catalysed by cysteine synthase: cysK (BV82_0695), BV82_4374.

## Reaction sequence 16 (genes listed for only part of it)
(1) D-Glyceraldehyde 3-phosphate + Pyruvate <=> 1-Deoxy-D-xylulose 5-phosphate. Pyruvate + D-Glyceraldehyde 3-phosphate <=> 1-Deoxy-D-xylulose 5-phosphate + CO2 (R05636, EC 2.2.1.7). Catalysed by 1-deoxy-D-xylulose-5-phosphate synthase: dxs (BV82_4979).
(2) 1-Deoxy-D-xylulose 5-phosphate <=> 2-C-Methyl-D-erythritol 4-phosphate. 2-C-Methyl-D-erythritol 4-phosphate + NADP+ <=> 1-Deoxy-D-xylulose 5-phosphate + NADPH + H+ (R05688, EC 1.1.1.267). Catalysed by 1-deoxy-D-xylulose-5-phosphate reductoisomerase: BV82_0536.
(3) 2-C-Methyl-D-erythritol 4-phosphate <=> 4-(Cytidine 5'-diphospho)-2-C-methyl-D-erythritol. 2-C-Methyl-D-erythritol 4-phosphate + CTP <=> 4-(Cytidine 5'-diphospho)-2-C-methyl-D-erythritol + Diphosphate (R05633, EC 2.7.7.60). Catalysed by 2-C-methyl-D-erythritol 4-phosphate cytidylyltransferase: ispD (BV82_0552).
(4) 4-(Cytidine 5'-diphospho)-2-C-methyl-D-erythritol <=> 2-Phospho-4-(cytidine 5'-diphospho)-2-C-methyl-D-erythritol. 4-(Cytidine 5'-diphospho)-2-C-methyl-D-erythritol + ATP <=> 2-Phospho-4-(cytidine 5'-diphospho)-2-C-methyl-D-erythritol + ADP (R05634, EC 2.7.1.148). Catalysed by 4-diphosphocytidyl-2-C-methyl-D-erythritol kinase: ispE (BV82_0109).
(5) 2-Phospho-4-(cytidine 5'-diphospho)-2-C-methyl-D-erythritol <=> 2-C-Methyl-D-erythritol 2,4-cyclodiphosphate. 2-Phospho-4-(cytidine 5'-diphospho)-2-C-methyl-D-erythritol <=> 2-C-Methyl-D-erythritol 2,4-cyclodiphosphate + CMP (R05637, EC 4.6.1.12). Catalysed by 2-C-methyl-D-erythritol 2,4-cyclodiphosphate synthase: ispF (BV82_0556).
(6) 2-C-Methyl-D-erythritol 2,4-cyclodiphosphate <=> 1-Hydroxy-2-methyl-2-butenyl 4-diphosphate. 2-C-Methyl-D-erythritol 2,4-cyclodiphosphate + 2 Reduced ferredoxin <=> 1-Hydroxy-2-methyl-2-butenyl 4-diphosphate + H2O + 2 Oxidized ferredoxin (R08689, EC 1.17.7.1). Catalysed by (E)-4-hydroxy-3-methylbut-2-enyl-diphosphate synthase: ispG (BV82_0264). Alternatively: 1-Hydroxy-2-methyl-2-butenyl 4-diphosphate + H2O + Oxidized flavodoxin <=> 2-C-Methyl-D-erythritol 2,4-cyclodiphosphate + Reduced flavodoxin (R10859, EC 1.17.7.3). Catalysed by (E)-4-hydroxy-3-methylbut-2-enyl-diphosphate synthase: ispG.
(7) 1-Hydroxy-2-methyl-2-butenyl 4-diphosphate <=> Isopentenyl diphosphate. 1-Hydroxy-2-methyl-2-butenyl 4-diphosphate + 2 Reduced ferredoxin + 2 H+ <=> Isopentenyl diphosphate + 2 Oxidized ferredoxin + H2O (R05884, EC 1.17.7.4). Catalysed by 4-hydroxy-3-methylbut-2-en-1-yl diphosphate reductase: ispH (BV82_4797).
(8) Isopentenyl diphosphate <=> Dimethylallyl diphosphate. Reaction R01123. No gene is listed for this step.

## Reaction sequence 17 (genes listed for only part of it)
(1) L-Aspartate <=> 4-Phospho-L-aspartate. Reaction R00480 (BV82_0817), as in step 1 of reaction sequence 10.
(2) 4-Phospho-L-aspartate <=> L-Aspartate 4-semialdehyde. Reaction R02291 (asd), as in step 2 of reaction sequence 10.
(3) L-Aspartate 4-semialdehyde <=> (2S,4S)-4-Hydroxy-2,3,4,5-tetrahydrodipicolinate. L-Aspartate 4-semialdehyde + Pyruvate <=> (2S,4S)-4-Hydroxy-2,3,4,5-tetrahydrodipicolinate + H2O (R10147, EC 4.3.3.7). Catalysed by 4-hydroxy-tetrahydrodipicolinate synthase: BV82_0645, BV82_3190.
(4) (2S,4S)-4-Hydroxy-2,3,4,5-tetrahydrodipicolinate <=> 2,3,4,5-Tetrahydrodipicolinate. 2,3,4,5-Tetrahydrodipicolinate + NAD+ + H2O <=> (2S,4S)-4-Hydroxy-2,3,4,5-tetrahydrodipicolinate + NADH + H+ (R04198, EC 1.17.1.8). Catalysed by 4-hydroxy-tetrahydrodipicolinate reductase: dapB (BV82_4864). Alternatively: 2,3,4,5-Tetrahydrodipicolinate + NADP+ + H2O <=> (2S,4S)-4-Hydroxy-2,3,4,5-tetrahydrodipicolinate + NADPH + H+ (R04199, EC 1.17.1.8). Catalysed by 4-hydroxy-tetrahydrodipicolinate reductase: dapB.
(5) 2,3,4,5-Tetrahydrodipicolinate <=> LL-2,6-Diaminoheptanedioate. Reaction R07613. No gene is listed for this step.
(6) LL-2,6-Diaminoheptanedioate <=> meso-2,6-Diaminoheptanedioate (R02735, EC 5.1.1.7). Catalysed by diaminopimelate epimerase: dapF (BV82_1573), dapF (BV82_3563).
(7) meso-2,6-Diaminoheptanedioate <=> L-Lysine. meso-2,6-Diaminoheptanedioate <=> L-Lysine + CO2 (R00451, EC 4.1.1.20). Catalysed by diaminopimelate decarboxylase: lysA (BV82_1360), lysA (BV82_1574), BV82_5035.

The pathway described above: Biosynthesis of secondary metabolites - Pseudomonas donghuensis
KEGG pathway pdw01110
Class: Pathway map
